Pathway: Fatty acid metabolism - Agrobacterium arsenijevicii
KEGG pathway aars01212
Organism: Agrobacterium arsenijevicii (Prokaryotes > Bacteria > Alphaproteobacteria > Agrobacterium)
The steps and any description are KEGG's general ones. This genome's genes are matched to them by orthology.
Only part of this genome's gene assignments is listed here.
Class: Pathway map

[Reactions]
* Acetyl-[acyl-carrier protein] + Malonyl-[acyl-carrier protein] => Acetoacetyl-[acp]. Acetyl-[acyl-carrier protein] + Malonyl-[acyl-carrier protein] <=> Acetoacetyl-[acp] + CO2 + Acyl-carrier protein (R04355, EC 2.3.1.41). Catalysed by 3-oxoacyl-[acyl-carrier-protein] synthase I: fabB (AB1J11_013305).
* (3R)-3-Hydroxybutanoyl-[acyl-carrier protein] => But-2-enoyl-[acyl-carrier protein]. (3R)-3-Hydroxybutanoyl-[acyl-carrier protein] <=> But-2-enoyl-[acyl-carrier protein] + H2O (R04428, EC 4.2.1.59). Catalysed by 3-hydroxyacyl-[acyl-carrier protein] dehydratase / trans-2-decenoyl-[acyl-carrier protein] isomerase: fabA (AB1J11_013310).
* But-2-enoyl-[acyl-carrier protein] => Butyryl-[acp]. Butyryl-[acp] + NAD+ <=> But-2-enoyl-[acyl-carrier protein] + NADH + H+ (R04429, EC 1.3.1.9). Catalysed by enoyl-[acyl-carrier protein] reductase I: fabI (AB1J11_001965), fabI (AB1J11_013300).
* But-2-enoyl-[acyl-carrier protein] => Butyryl-[acp]. Butyryl-[acp] + NADP+ <=> But-2-enoyl-[acyl-carrier protein] + NADPH + H+ (R04430, EC 1.3.1.10). Catalysed by enoyl-[acyl-carrier protein] reductase I: fabI.
* Butyryl-[acp] + Malonyl-[acyl-carrier protein] => 3-Oxohexanoyl-[acp]. Butyryl-[acp] + Malonyl-[acyl-carrier protein] <=> 3-Oxohexanoyl-[acp] + CO2 + Acyl-carrier protein (R04952, EC 2.3.1.41). Catalysed by 3-oxoacyl-[acyl-carrier-protein] synthase I: fabB.
* (3R)-3-Hydroxyhexanoyl-[acyl-carrier protein] => trans-Hex-2-enoyl-[acp]. (3R)-3-Hydroxyhexanoyl-[acyl-carrier protein] <=> trans-Hex-2-enoyl-[acp] + H2O (R04954, EC 4.2.1.59). Catalysed by 3-hydroxyacyl-[acyl-carrier protein] dehydratase / trans-2-decenoyl-[acyl-carrier protein] isomerase: fabA.
* trans-Hex-2-enoyl-[acp] => Hexanoyl-[acp]. Hexanoyl-[acp] + NAD+ <=> trans-Hex-2-enoyl-[acp] + NADH + H+ (R04955, EC 1.3.1.9). Catalysed by enoyl-[acyl-carrier protein] reductase I: fabI.
* trans-Hex-2-enoyl-[acp] => Hexanoyl-[acp]. Hexanoyl-[acp] + NADP+ <=> trans-Hex-2-enoyl-[acp] + NADPH + H+ (R04956, EC 1.3.1.10). Catalysed by enoyl-[acyl-carrier protein] reductase I: fabI.
* Hexanoyl-[acp] + Malonyl-[acyl-carrier protein] => 3-Oxooctanoyl-[acp]. Hexanoyl-[acp] + Malonyl-[acyl-carrier protein] <=> 3-Oxooctanoyl-[acp] + CO2 + Acyl-carrier protein (R04957, EC 2.3.1.41). Catalysed by 3-oxoacyl-[acyl-carrier-protein] synthase I: fabB.
* (3R)-3-Hydroxyoctanoyl-[acyl-carrier protein] => trans-Oct-2-enoyl-[acp]. (3R)-3-Hydroxyoctanoyl-[acyl-carrier protein] <=> trans-Oct-2-enoyl-[acp] + H2O (R04537, EC 4.2.1.59). Catalysed by 3-hydroxyacyl-[acyl-carrier protein] dehydratase / trans-2-decenoyl-[acyl-carrier protein] isomerase: fabA.
* trans-Oct-2-enoyl-[acp] => Octanoyl-[acp]. Octanoyl-[acp] + NAD+ <=> trans-Oct-2-enoyl-[acp] + NADH + H+ (R04958, EC 1.3.1.9). Catalysed by enoyl-[acyl-carrier protein] reductase I: fabI.
* trans-Oct-2-enoyl-[acp] => Octanoyl-[acp]. Octanoyl-[acp] + NADP+ <=> trans-Oct-2-enoyl-[acp] + NADPH + H+ (R04959, EC 1.3.1.10). Catalysed by enoyl-[acyl-carrier protein] reductase I: fabI.
* Octanoyl-[acp] + Malonyl-[acyl-carrier protein] => 3-Oxodecanoyl-[acp]. Octanoyl-[acp] + Malonyl-[acyl-carrier protein] <=> 3-Oxodecanoyl-[acp] + CO2 + Acyl-carrier protein (R04960, EC 2.3.1.41). Catalysed by 3-oxoacyl-[acyl-carrier-protein] synthase I: fabB.
* (3R)-3-Hydroxydecanoyl-[acyl-carrier protein] => trans-Dec-2-enoyl-[acp]. (3R)-3-Hydroxydecanoyl-[acyl-carrier protein] <=> trans-Dec-2-enoyl-[acp] + H2O (R04535, EC 4.2.1.59). Catalysed by 3-hydroxyacyl-[acyl-carrier protein] dehydratase / trans-2-decenoyl-[acyl-carrier protein] isomerase: fabA.
* trans-Dec-2-enoyl-[acp] => Decanoyl-[acp]. Decanoyl-[acp] + NAD+ <=> trans-Dec-2-enoyl-[acp] + NADH + H+ (R04961, EC 1.3.1.9). Catalysed by enoyl-[acyl-carrier protein] reductase I: fabI.
* trans-Dec-2-enoyl-[acp] => Decanoyl-[acp]. Decanoyl-[acp] + NADP+ <=> trans-Dec-2-enoyl-[acp] + NADPH + H+ (R04962, EC 1.3.1.10). Catalysed by enoyl-[acyl-carrier protein] reductase I: fabI.
* Decanoyl-[acp] + Malonyl-[acyl-carrier protein] => 3-Oxododecanoyl-[acp]. Decanoyl-[acp] + Malonyl-[acyl-carrier protein] <=> 3-Oxododecanoyl-[acp] + CO2 + Acyl-carrier protein (R04963, EC 2.3.1.41). Catalysed by 3-oxoacyl-[acyl-carrier-protein] synthase I: fabB.
* (3R)-3-Hydroxydodecanoyl-[acyl-carrier protein] => trans-Dodec-2-enoyl-[acp]. (3R)-3-Hydroxydodecanoyl-[acyl-carrier protein] <=> trans-Dodec-2-enoyl-[acp] + H2O (R04965, EC 4.2.1.59). Catalysed by 3-hydroxyacyl-[acyl-carrier protein] dehydratase / trans-2-decenoyl-[acyl-carrier protein] isomerase: fabA.
* trans-Dodec-2-enoyl-[acp] => Dodecanoyl-[acyl-carrier protein]. Dodecanoyl-[acyl-carrier protein] + NAD+ <=> trans-Dodec-2-enoyl-[acp] + NADH + H+ (R04724, EC 1.3.1.9). Catalysed by enoyl-[acyl-carrier protein] reductase I: fabI.
* trans-Dodec-2-enoyl-[acp] => Dodecanoyl-[acyl-carrier protein]. Dodecanoyl-[acyl-carrier protein] + NADP+ <=> trans-Dodec-2-enoyl-[acp] + NADPH + H+ (R04725, EC 1.3.1.10). Catalysed by enoyl-[acyl-carrier protein] reductase I: fabI.
* Dodecanoyl-[acyl-carrier protein] + Malonyl-[acyl-carrier protein] => 3-Oxotetradecanoyl-[acp]. Dodecanoyl-[acyl-carrier protein] + Malonyl-[acyl-carrier protein] <=> 3-Oxotetradecanoyl-[acp] + CO2 + Acyl-carrier protein (R04726, EC 2.3.1.41). Catalysed by 3-oxoacyl-[acyl-carrier-protein] synthase I: fabB.
* (3R)-3-Hydroxytetradecanoyl-[acyl-carrier protein] => trans-Tetradec-2-enoyl-[acp]. (3R)-3-Hydroxytetradecanoyl-[acyl-carrier protein] <=> trans-Tetradec-2-enoyl-[acp] + H2O (R04568, EC 4.2.1.59). Catalysed by 3-hydroxyacyl-[acyl-carrier protein] dehydratase / trans-2-decenoyl-[acyl-carrier protein] isomerase: fabA.
* trans-Tetradec-2-enoyl-[acp] => Tetradecanoyl-[acp]. Tetradecanoyl-[acp] + NAD+ <=> trans-Tetradec-2-enoyl-[acp] + NADH + H+ (R04966, EC 1.3.1.9). Catalysed by enoyl-[acyl-carrier protein] reductase I: fabI.
* trans-Tetradec-2-enoyl-[acp] => Tetradecanoyl-[acp]. Tetradecanoyl-[acp] + NADP+ <=> trans-Tetradec-2-enoyl-[acp] + NADPH + H+ (R04967, EC 1.3.1.10). Catalysed by enoyl-[acyl-carrier protein] reductase I: fabI.
* Tetradecanoyl-[acp] + Malonyl-[acyl-carrier protein] => 3-Oxohexadecanoyl-[acp]. Tetradecanoyl-[acp] + Malonyl-[acyl-carrier protein] <=> 3-Oxohexadecanoyl-[acp] + CO2 + Acyl-carrier protein (R04968, EC 2.3.1.41). Catalysed by 3-oxoacyl-[acyl-carrier-protein] synthase I: fabB.
* (3R)-3-Hydroxypalmitoyl-[acyl-carrier protein] => trans-Hexadec-2-enoyl-[acp]. (3R)-3-Hydroxypalmitoyl-[acyl-carrier protein] <=> trans-Hexadec-2-enoyl-[acp] + H2O (R04544, EC 4.2.1.59). Catalysed by 3-hydroxyacyl-[acyl-carrier protein] dehydratase / trans-2-decenoyl-[acyl-carrier protein] isomerase: fabA.
* trans-Hexadec-2-enoyl-[acp] => Hexadecanoyl-[acp]. Hexadecanoyl-[acp] + NAD+ <=> trans-Hexadec-2-enoyl-[acp] + NADH + H+ (R04969, EC 1.3.1.9). Catalysed by enoyl-[acyl-carrier protein] reductase I: fabI.
* trans-Hexadec-2-enoyl-[acp] => Hexadecanoyl-[acp]. Hexadecanoyl-[acp] + NADP+ <=> trans-Hexadec-2-enoyl-[acp] + NADPH + H+ (R04970, EC 1.3.1.10). Catalysed by enoyl-[acyl-carrier protein] reductase I: fabI.
* Acetyl-CoA => Malonyl-CoA. ATP + Acetyl-CoA + HCO3- <=> ADP + Orthophosphate + Malonyl-CoA (R00742, EC 6.4.1.2). Catalysed by acetyl-CoA carboxylase, biotin carboxylase subunit: accC (AB1J11_004745), accC (AB1J11_023800); acetyl-CoA carboxylase carboxyl transferase subunit beta: accD (AB1J11_012680).
* Hexadecanoyl-[acp] => 3-Oxostearoyl-[acp]. Hexadecanoyl-[acp] + Malonyl-[acyl-carrier protein] <=> 3-Oxostearoyl-[acp] + Acyl-carrier protein + CO2 (R07762, EC 2.3.1.41). Catalysed by 3-oxoacyl-[acyl-carrier-protein] synthase I: fabB.
* (2E)-Octadecenoyl-[acp] => Octadecanoyl-[acyl-carrier protein]. (2E)-Octadecenoyl-[acp] + NADH + H+ <=> Octadecanoyl-[acyl-carrier protein] + NAD+ (R07765, EC 1.3.1.9). Catalysed by enoyl-[acyl-carrier protein] reductase I: fabI.
